# Cardiolipin Biosynthesis CL(i-12:0/i-22:0/a-13:0/i-24:0)[rac] (PW564334)

Organism: Mus musculus
Category: Metabolic
Propagated by homology from PW514213

## Summary
Cardiolipin (CL) is an important component of the inner mitochondrial membrane where it constitutes about 20% of the total lipid composition. It is essential for the optimal function of numerous enzymes that are involved in mitochondrial energy metabolism (Wikipedia). Cardiolipin biosynthesis occurs mainly in the mitochondria, but there also exists an alternative synthesis route for CDP-diacylglycerol that takes place in the endoplasmic reticulum. This second route may supplement this pathway. All membrane-localized enzymes are coloured dark green in the image. First, dihydroxyacetone phosphate (or glycerone phosphate) from glycolysis is used by the cytosolic enzyme glycerol-3-phosphate dehydrogenase [NAD(+)] to synthesize sn-glycerol 3-phosphate. Second, the mitochondrial outer membrane enzyme glycerol-3-phosphate acyltransferase esterifies an acyl-group to the sn-1 position of sn-glycerol 3-phosphate to form 1-acyl-sn-glycerol 3-phosphate (lysophosphatidic acid or LPA). Third, the enzyme 1-acyl-sn-glycerol-3-phosphate acyltransferase converts LPA into phosphatidic acid (PA or 1,2-diacyl-sn-glycerol 3-phosphate) by esterifying an acyl-group to the sn-2 position of the glycerol backbone. PA is then transferred to the inner mitochondrial membrane to continue cardiolipin synthesis. Fourth, magnesium-dependent phosphatidate cytidylyltransferase catalyzes the conversion of PA into CDP-diacylglycerol. Fifth, CDP-diacylglycerol--glycerol-3-phosphate 3-phosphatidyltransferase synthesizes phosphatidylglycerophosphate (PGP). Sixth, phosphatidylglycerophosphatase and protein-tyrosine phosphatase dephosphorylates PGP to form phosphatidylglycerol (PG). Last, cardiolipin synthase catalyzes the synthesis of cardiolipin by transferring a phosphatidyl group from a second CDP-diacylglycerol to PG. It requires a divalent metal cation cofactor.

## Reactions among these elements
1. Dihydroxyacetone phosphate + NADH => Glycerol 3-phosphate + NAD; enzyme: Glycerol-3-phosphate dehydrogenase [NAD(+)], cytoplasmic (Gpd1)
2. Isododecanoyl-CoA + Glycerol 3-phosphate => Coenzyme A + LysoPA(i-12:0/0:0); enzyme: Glycerol-3-phosphate acyltransferase
3. LysoPA(i-12:0/0:0) + Isodocosanoyl-CoA => PA(i-12:0/i-22:0) + Coenzyme A; enzyme: 1-Acyl-sn-glycerol-3-phosphate acyltransferase epsilon
4. Cytidine triphosphate + PA(i-12:0/i-22:0) => Pyrophosphate + CDP-DG(i-12:0/i-22:0); enzyme: Phosphatidate cytidylyltransferase 2
5. CDP-DG(i-12:0/i-22:0) + Glycerol 3-phosphate => PGP(i-12:0/i-22:0) + Cytidine monophosphate; enzyme: CDP-diacylglycerol--glycerol-3-phosphate 3-phosphatidyltransferase, mitochondrial

## Proteins
Glycerol-3-phosphate dehydrogenase [NAD(+)], cytoplasmic (Gpd1, P13707); Glycerol-3-phosphate dehydrogenase [NAD(+)], cytoplasmic (Gpd1, Q5DTS5); 1-Acyl-sn-glycerol-3-phosphate acyltransferase epsilon (Agpat5, Q9D1E8); 1-acyl-sn-glycerol-3-phosphate acyltransferase epsilon (Agpat5, Q8CGN6); Phosphatidate cytidylyltransferase 2 (Cds2, Q99L43); Phosphatidate cytidylyltransferase 2 (Cds2, Q6NSU1); CDP-diacylglycerol--glycerol-3-phosphate 3-phosphatidyltransferase, mitochondrial (Pgs1, Q8BHF7); CDP-diacylglycerol--glycerol-3-phosphate 3-phosphatidyltransferase, mitochondrial (Pgs1, Q8R4R7); Phosphatidylglycerophosphatase and protein-tyrosine phosphatase 1 (Ptpmt1, Q66GT5); Phosphatidylglycerophosphatase and protein-tyrosine phosphatase 1 (Ptpmt1, Q9D622); Glycerol-3-phosphate acyltransferase; Cardiolipin synthase

## Genes in the diagram
Gpam, Crls1

## Metabolites
CDP-DG(a-13:0/i-24:0); CDP-DG(i-12:0/i-22:0); Coenzyme A; Cytidine monophosphate; Cytidine triphosphate; Dihydroxyacetone phosphate; Glycerol 3-phosphate; Hydrogen Ion; Isodocosanoyl-CoA; Isododecanoyl-CoA; LysoPA(i-12:0/0:0); NAD; NADH; PA(i-12:0/i-22:0); PG(16:0/16:0); PGP(i-12:0/i-22:0); Phosphate; Pyrophosphate; Water